Generated by homology with MetaCyc database (JunGeng/Microbiota-D3): L-histidine degradation II
Organism: Phocaeicola vulgatus ATCC 8482
3 reactions and 4 genes.

1. histidase (HISTIDINE-AMMONIA-LYASE-RXN), EC 4.3.1.3
   L-histidine -> ammonium + urocanate  (system)
   Genes: WP_005844355.1 or hutH

2. urocanase (UROCANATE-HYDRATASE-RXN), EC 4.2.1.49
   urocanate + H2O -> 4-imidazolone-5-propanoate  (system)
   Genes: BVU_RS01700

3. imidazolone-5-propionate hydrolase;imidazole propionase;imidazolonepropionase (IMIDAZOLONEPROPIONASE-RXN), EC 3.5.2.7
   4-imidazolone-5-propanoate + H2O -> N-formimino-L-glutamate  (system)
   Genes: hutI
   Evidence: PMID 16990261

Genes: hutI, WP_005844355.1, hutH, BVU_RS01700